Fructose and mannose metabolism - Shewanella sp. MTB7
KEGG pathway shem00051
Organism: Shewanella sp. MTB7 (Prokaryotes > Bacteria > other Gammaproteobacteria > Shewanella)
Genes are placed on KEGG's reference pathway by orthology. The organism may not use every step.
Only part of this genome's gene assignments is listed here.
Class: Metabolism > Carbohydrate metabolism

## Reactions
  D-Fructose => D-Fructose 6-phosphate. ATP + D-Fructose <=> ADP + D-Fructose 6-phosphate (R00760, EC 2.7.1.4). Catalysed by fructokinase: mak (HWQ47_09725), mak (HWQ47_22350).
  D-Fructose 1,6-bisphosphate => D-Fructose 6-phosphate. D-Fructose 1,6-bisphosphate + H2O <=> D-Fructose 6-phosphate + Orthophosphate (R00762, EC 3.1.3.11). Catalysed by fructose-1,6-bisphosphatase I: HWQ47_21940.
  D-Fructose 1,6-bisphosphate <=> D-Glyceraldehyde 3-phosphate. D-Fructose 1,6-bisphosphate <=> Glycerone phosphate + D-Glyceraldehyde 3-phosphate (R01068, EC 4.1.2.13). Catalysed by fructose-bisphosphate aldolase, class II: fba (HWQ47_21500).
  D-Glyceraldehyde 3-phosphate <=> Glycerone phosphate (R01015, EC 5.3.1.1). Catalysed by triosephosphate isomerase (TIM): tpiA (HWQ47_20315).
  D-Fructose 1-phosphate <=> Glycerone phosphate + D-Glyceraldehyde (R02568, EC 4.1.2.13). Catalysed by fructose-bisphosphate aldolase, class II: fba.
  L-Fucono-1,5-lactone => L-Fuconate. L-Fucono-1,5-lactone + H2O <=> L-Fuconate (R10689, EC 3.1.1.120). Catalysed by L-fucono-1,5-lactonase: HWQ47_13730.
  D-Mannitol 1-phosphate <=> Mannitol. D-Mannitol 1-phosphate + H2O <=> Mannitol + Orthophosphate (R02167, EC 3.1.3.22). Catalysed by mannitol-1-/sugar-/sorbitol-6-/2-deoxyglucose-6-phosphatase: hxpB (HWQ47_25210).
